One subsystem of AGORA2 Escherichia coli 2788150, a genome-scale metabolic model of Escherichia coli 2788150, version 2.01: 20 reactions and 27 genes.

1. L-aspartate oxidase, EC 1.4.3.16
   L-aspartate + H2O + O2 -> Hydrogen peroxide + Ammonium + Oxaloacetate  (cytosol)
   Genes: EC2788150_RS12005 or WP_024171123.1
   MetaNetX MNXR81763

2. L-aspartate oxidase, EC 1.4.3.16
   L-aspartate + Fumarate -> H+ + Iminoaspartate + Succinate  (cytosol)

3. quinolinate synthase, EC 4.1.99.-
   Dihydroxyacetone phosphate + Iminoaspartate -> 2 H2O + phosphate + quinolinate(2-)  (cytosol)
   Genes: 1116017.3.779.peg
   MetaNetX MNXR84092

4. Nicotinate-Nucleotide Diphosphorylase (Carboxylating), EC 2.4.2.19
   2 H+ + 5-Phospho-alpha-D-ribose 1-diphosphate + quinolinate(2-) -> CO2 + Nicotinate D-ribonucleotide + Diphosphate  (cytosol)
   Genes: 1116017.3.102.peg
   Rhea 12736; KEGG R03348; MetaNetX MNXR101980

5. Nicotinate-Nucleotide Adenylyltransferase, EC 2.7.7.1, 2.7.7.18
   ATP + H+ + Nicotinate D-ribonucleotide -> Deamino-NAD+ + Diphosphate  (cytosol)
   Genes: 1116017.3.678_4.peg
   Rhea 22863; KEGG R03005; MetaNetX MNXR101978

6. NAD synthase (nh3), EC 6.3.1.5, 6.3.5.1
   ATP + Deamino-NAD+ + Ammonium -> AMP + H+ + NAD+ + Diphosphate  (cytosol)
   Genes: 1116017.3.1886.peg
   Rhea 21191; KEGG R00189; MetaNetX MNXR101897

7. NAD Synthase (Glutamine-Hydrolysing), EC 6.3.5.1
   ATP + Deamino-NAD+ + L-glutamine + H2O -> AMP + L-glutamate + H+ + NAD+ + Diphosphate  (cytosol)
   Genes: WP_001721662.1
   Rhea 24387; KEGG R00257; MetaNetX MNXR97678

8. Nicotinate-nucleotide dimethylbenzimidazole phosphoribosyltransferase, EC 2.4.2.21
   5,6-Dimethylbenzimidazole + Nicotinate D-ribonucleotide -> N1-(5-Phospho-alpha-D-ribosyl)-5,6-dimethylbenzimidazole + H+ + Nicotinate  (cytosol)
   Genes: WP_001721534.1 or EC2788150_RS14615
   MetaNetX MNXR3837

9. NAPRTase, EC 2.4.2.11
   H+ + Nicotinate + 5-Phospho-alpha-D-ribose 1-diphosphate -> Nicotinate D-ribonucleotide + Diphosphate  (cytosol)
   Genes: EC2788150_RS20045 or WP_001297200.1
   MetaNetX MNXR101910

10. Nicotinate D-Ribonucleotide Phosphohydrolase, EC 3.1.3.-, 3.1.3.5
   H2O + Nicotinate D-ribonucleotide -> Nicotinate D-ribonucleoside + phosphate  (cytosol)
   Genes: EC2788150_RS22290
   Rhea 30938; KEGG R03346; MetaNetX MNXR102027

11. nucleotide phosphatase, EC 2.4.2.1
   H+ + Nicotinate + alpha-D-Ribose 1-phosphate <-> Nicotinate D-ribonucleoside + phosphate  (cytosol)
   Genes: EC2788150_RS02385 or (WP_000224877.1 or WP_000084573.1)
   MetaNetX MNXR3856

12. L-aspartate oxidase, EC 1.4.3.16
   L-aspartate + O2 -> Hydrogen peroxide + H+ + Iminoaspartate  (cytosol)
   Genes: 1116017.3.2752.peg
   MetaNetX MNXR81767

13. NAD Kinase, EC 2.7.1.23
   ATP + NAD+ -> ADP + H+ + NADP+  (cytosol)
   Genes: EC2788150_RS11830
   Rhea 18632; KEGG R00104; MetaNetX MNXR101882

14. NAD kinase (dTTP), EC 2.7.1.23
   dTTP + NAD+ -> dTDP + H+ + NADP+  (cytosol)
   Genes: EC2788150_RS11830
   MetaNetX MNXR94325

15. NADP phosphatase, EC 3.1.3.-, 3.1.3.1, 3.1.3.2
   H2O + NADP+ -> NAD+ + phosphate  (cytosol)
   Genes: WP_001721457.1

16. nicotinamide-nucleotide adenylyltransferase, EC 2.7.7.1, 2.7.7.18
   ATP + H+ + NMN -> NAD+ + Diphosphate  (cytosol)
   Genes: EC2788150_RS02355 or EC2788150_RS21630
   Rhea 21363; KEGG R00137; MetaNetX MNXR95841

17. NMN phosphatase, EC 3.1.3.2
   ADP + H+ + NMN -> ATP + N-Ribosylnicotinamide  (cytosol)
   Genes: EC2788150_RS02355 or EC2788150_RS24675
   MetaNetX MNXR4644

18. Purine-Nucleoside Phosphorylase, EC 2.4.2.-, 2.4.2.1
   phosphate + N-Ribosylnicotinamide <-> H+ + Nicotinamide + alpha-D-Ribose 1-phosphate  (cytosol)
   Genes: EC2788150_RS02385 or (WP_000084573.1 or WP_000224877.1)
   KEGG R02294; MetaNetX MNXR103048

19. nicotinamidase, EC 3.5.1.19
   H2O + Nicotinamide -> Nicotinate + Ammonium  (cytosol)
   Genes: EC2788150_RS15945
   MetaNetX MNXR83458

20. NAD(P) transhydrogenase (B-specific), EC 1.6.1.1
   NAD+ + NADPH <-> NADH + NADP+  (cytosol)
   Genes: (EC2788150_RS04790 or WP_001120810.1) or EC2788150_RS16765 or (WP_000014036.1 or EC2788150_RS16770)
   MetaNetX MNXR3771

Subsystem: NAD metabolism